KBase model GCF_000024405.1: Arginine and proline metabolism
Organism: Sebaldella termitidis ATCC 33386
14 reactions and 13 genes.
The model file names no subsystems; reactions are grouped by the subsystem or pathway that their identifiers have in BiGG, VMH, KEGG or MetaCyc, so a group may be only a fragment of its pathway.

reaction | equation | compartment | EC | gene rule | PMID
rxn01637_c0: N2-Acetyl-L-ornithine:2-oxoglutarate aminotransferase | 2-Oxoglutarate + N-Acetylornithine ⇌ L-Glutamate + 2-Acetamido-5-oxopentanoate | cytosol | 2.6.1.11 | STERM_RS09370 | -
rxn00179_c0: ATP:L-glutamate 5-phosphotransferase | ATP + L-Glutamate ⇌ ADP + L-Glutamyl 5-phosphate | cytosol | 2.7.2.11 | STERM_RS14940 and STERM_RS13810 | -
rxn02373_c0: L-glutamate-5-semialdehyde:NADP+ 5-oxidoreductase (phosphorylating) | NADPH + H+ + L-Glutamyl 5-phosphate → NADP + Phosphate + L-Glutamate5-semialdehyde | cytosol | 1.2.1.41 | STERM_RS13805 | -
rxn02374_c0: L-glutamate 5-semialdehyde dehydratase (spontaneous) | L-Glutamate5-semialdehyde → H2O + H+ + 1-Pyrroline-5-carboxylate | cytosol | - | - | -
rxn00931_c0: L-Proline:NADP+ 5-oxidoreductase | NADP + L-Proline ⇌ NADPH + 2 H+ + 1-Pyrroline-5-carboxylate | cytosol | 1.5.1.2 | STERM_RS13725 | -
rxn00929_c0: L-Proline:NAD+ 5-oxidoreductase | NAD + L-Proline ⇌ NADH + 2 H+ + 1-Pyrroline-5-carboxylate | cytosol | 1.5.1.2 | STERM_RS13725 | -
rxn00192_c0: Acetyl-CoA:L-glutamate N-acetyltransferase | Acetyl-CoA + L-Glutamate → CoA + H+ + N-Acetyl-L-glutamate | cytosol | 2.3.1.1 | STERM_RS09360 | -
rxn01636_c0: N2-Acetyl-L-ornithine:L-glutamate N-acetyltransferase | L-Glutamate + N-Acetylornithine ⇌ Ornithine + N-Acetyl-L-glutamate | cytosol | 2.3.1.35 | STERM_RS09360 | -
rxn00469_c0: N2-Acetyl-L-ornithine amidohydrolase | H2O + N-Acetylornithine ⇌ Acetate + Ornithine | cytosol | 3.5.1.14, 3.5.1.16 | STERM_RS17905 and STERM_RS08175 | -
rxn01019_c0: Carbamoyl-phosphate:L-ornithine carbamoyltransferase | Ornithine + Carbamoylphosphate → Phosphate + H+ + Citrulline | cytosol | 2.1.3.3 | STERM_RS08180 and STERM_RS09375 | -
rxn00470_c0: L-ornithine carboxy-lyase (putrescine-forming) | Ornithine + H+ → CO2 + Putrescine | cytosol | 4.1.1.17 | - | -
rxn01917_c0: ATP:N-acetyl-L-glutamate 5-phosphotransferase | ATP + N-Acetyl-L-glutamate ⇌ ADP + n-acetylglutamyl-phosphate | cytosol | 2.7.2.8 | STERM_RS09365 | -
rxn02465_c0: N-acetyl-L-glutamate-5-semialdehyde:NADP+ 5-oxidoreductase (phosphrylating) | NADPH + H+ + n-acetylglutamyl-phosphate → NADP + Phosphate + 2-Acetamido-5-oxopentanoate | cytosol | 1.2.1.38 | STERM_RS09350 | -
rxn01029_c0: Agmatine iminohydrolase | H2O + Agmatine → NH3 + N-Carbamoylputrescine | cytosol | 3.5.3.12 | STERM_RS17015 | -

Genes: STERM_RS14940, STERM_RS13810, STERM_RS09360, STERM_RS09370, STERM_RS09365, STERM_RS13725, STERM_RS17905, STERM_RS08175, STERM_RS13805, STERM_RS09350, STERM_RS17015, STERM_RS08180, STERM_RS09375